AGORA2 Bifidobacterium bifidum BGN4: Ubiquinone and other terpenoid-quinone biosynthesis
Organism: Bifidobacterium bifidum BGN4
15 reactions and 2 genes.

- chorismate -> 4-hydroxybenzoate + Pyruvate in the cytosol. Chorismate pyruvate lyase (EC 4.1.3.40), no gene assigned. MetaNetX MNXR1161.
- 4-hydroxybenzoate + all-trans-Octaprenyl diphosphate -> 3-Octaprenyl-4-hydroxybenzoate + Diphosphate in the cytosol. Hydroxybenzoate octaprenyltransferase (EC 2.5.1.39), no gene assigned. MetaNetX MNXR55621.
- 3-Octaprenyl-4-hydroxybenzoate + H+ -> 2-Octaprenylphenol + CO2 in the cytosol. Octaprenyl-hydroxybenzoate decarboxylase (EC 4.1.1.-), no gene assigned. MetaNetX MNXR3978.
- 2-Octaprenylphenol + 2 ATP + 3 H2O + NAD+ -> 2-Octaprenyl-6-hydroxyphenol + 2 ADP + 3 H+ + NADH + 2 phosphate in the cytosol. 2-Octaprenylphenol hydroxylase (anaerobic), no gene assigned. MetaNetX MNXR3981.
- 2-Octaprenyl-6-hydroxyphenol + S-Adenosyl-L-methionine -> 2-Octaprenyl-6-methoxyphenol + S-Adenosyl-L-homocysteine + H+ in the cytosol. 2-octaprenyl-6-hydroxyphenol methylase (EC 2.1.1.222, 2.1.1.64), no gene assigned. MetaNetX MNXR3953.
- 2-Octaprenyl-6-methoxyphenol + 2 ATP + 3 H2O + NAD+ -> 2-Octaprenyl-6-methoxy-1,4-benzoquinol + 2 ADP + 3 H+ + NADH + 2 phosphate in the cytosol. 2-octaprenyl-6-methoxyphenol hydroxylase (anaerobic) (EC 1.14.13.-), no gene assigned.
- 2-Octaprenyl-6-methoxy-1,4-benzoquinol + S-Adenosyl-L-methionine -> 2-Octaprenyl-3-methyl-6-methoxy- 1,4-benzoquinol + S-Adenosyl-L-homocysteine + H+ in the cytosol. 2-Octaprenyl-6-methoxy-benzoquinol methylase (EC 2.1.1.201), no gene assigned. MetaNetX MNXR69584.
- 2-Octaprenyl-3-methyl-6-methoxy- 1,4-benzoquinol + 2 ATP + 3 H2O + NAD+ -> 2-Octaprenyl-3-methyl-5-hydroxy-6-methoxy-1,4-benzoquinol + 2 ADP + 3 H+ + NADH + 2 phosphate in the cytosol. 2-Octaprenyl-3-methyl-6-methoxy-1,4-benzoquinol hydroxylase (anaerobic) (EC 1.14.13.-), no gene assigned. MetaNetX MNXR69587.
- 2-Octaprenyl-3-methyl-5-hydroxy-6-methoxy-1,4-benzoquinol + S-Adenosyl-L-methionine -> S-Adenosyl-L-homocysteine + H+ + Ubiquinol-8 in the cytosol. 3-Dimethylubiquinonol 3-methyltransferase (EC 2.1.1.64), no gene assigned. MetaNetX MNXR1632.
- S-Adenosyl-L-homocysteine + H+ + Menaquinone 7 -> 2-Demethylmenaquinone 7 + S-Adenosyl-L-methionine in the cytosol. S-adenosylmethione:2-demthylmenaquinone methyltransferase (menaquinone 7), reversed (EC 2.1.1.163), no gene assigned. MetaNetX MNXR81103.
- 2-Demethylmenaquinone 7 + CO2 + NADH + Diphosphate -> 1,4-Dihydroxy-2-naphthoate + all-trans-Heptaprenyl diphosphate + NAD+ in the cytosol. 1,4-dihydroxy-2-naphthoate polyprenyltransferase (EC 2.5.1.74), no gene assigned. MetaNetX MNXR79883.
- 1,4-Dihydroxy-2-naphthoate + Phytyl diphosphate <-> CO2 + Demethylphylloquinone + H+ + Diphosphate in the cytosol. 1,4-dihydroxy-2-naphthoate octaprenyltransferase (EC 2.5.1.74), encoded by 484020.6.peg.1490. MetaNetX MNXR74896.
- 1,4-Dihydroxy-2-naphthoate + all-trans-Octaprenyl diphosphate -> 2-Demethylmenaquinone 8 + CO2 + H+ + Diphosphate in the cytosol. 1,4-dihydroxy-2-naphthoate octaprenyltransferase, encoded by 484020.3.1455.peg.
- 2-Demethylmenaquinone 8 + S-Adenosyl-L-methionine <-> S-Adenosyl-L-homocysteine + H+ + Menaquinone 8 in the cytosol. S-adenosylmethione:2-demthylmenaquinone methyltransferase (menaquinone 8), no gene assigned. MetaNetX MNXR68360.
- 1,4-Dihydroxy-2-naphthoate + H+ + all-trans-Octaprenyl diphosphate -> 2-Demethylmenaquinol 8 + CO2 + Diphosphate in the cytosol. 1,4-dihydroxy-2-naphthoate octaprenyltransferase (EC 2.5.1.74), encoded by 484020.6.peg.1490. MetaNetX MNXR55224.